S43_minglc_871_04-11-2021 (andreas-wagner-uzh/community-assembly-2022): Primary bile acid biosynthesis
Organism: an organism or community that the file does not name
4 reactions.
The model file names no subsystems; reactions are grouped by the subsystem or pathway that their identifiers have in BiGG, VMH, KEGG or MetaCyc, so a group may be only a fragment of its pathway.

reaction | equation | compartment | EC | gene rule | PMID
Cholate:CoA ligase (AMP-forming) | ATP + CoA + Cholate <-> PPi + AMP + Choloyl-CoA | cytosol | - | - | -
Glycochenodeoxycholate amidohydrolase | H2O + Chenodeoxyglycocholate -> Glycine + Chenodeoxycholate | cytosol | - | - | -
3alpha,7alpha-dihydroxy-5beta-cholanoyl-CoA:glycineN-choloyltransferase | Glycine + Chenodeoxycholoyl-CoA -> CoA + Chenodeoxyglycocholate | cytosol | - | - | -
chenodeoxycholoyl-CoA hydrolase | CoA + Chenodeoxycholate <-> H2O + Chenodeoxycholoyl-CoA | cytosol | - | - | -